Folate metabolism in Lachnoclostridium nov ERR1203939
Subsystem of AGORA2 Lachnoclostridium nov ERR1203939, a genome-scale metabolic model of Lachnoclostridium nov ERR1203939, version 2.01. It holds 20 reactions and 15 genes.
Reactions are grouped by the subsystem they have in other AGORA2 strains.

- 7,8-dihydroneopterin 3-triphosphate(4-) + 3 H2O → Dihydroneopterin + 2 H+ + 3 phosphate in the cytoplasm. alkaline phosphatase (Dihydroneopterin) (EC 3.1.3.1), encoded by ERR1203939.contigs.RAST.CDS.1618.
- meso-2,6-Diaminoheptanedioate + H2O + NADP+ ⇌ H+ + L-2-Amino-6-oxopimelate + NADPH + Ammonium in the cytoplasm. Meso-diaminopimelate D-dehydrogenase (EC 1.4.1.16), encoded by ERR1203939.contigs.RAST.CDS.325.
- 2-Amino-4-hydroxy-6-hydroxymethyl-7,8-dihydropteridine + 4-Aminobenzoate → Dihydropteroate + H2O in the cytoplasm. dihydropteroate synthase (EC 2.5.1.15), encoded by ERR1203939.contigs.RAST.CDS.1617.
- ATP + Dihydropteroate + L-glutamate → ADP + 7,8-Dihydrofolate + H+ + phosphate in the cytoplasm. dihydrofolate synthase (EC 6.3.2.12), encoded by (ERR1203939.contigs.RAST.CDS.1162 or ERR1203939.contigs.RAST.CDS.1620) and (ERR1203939.contigs.RAST.CDS.1620 or ERR1203939.contigs.RAST.CDS.1162).
- 7,8-Dihydrofolate + NADP+ ⇌ Folate + NADPH in the cytoplasm. dihydrofolate reductase (EC 1.5.1.3), encoded by ERR1203939.contigs.RAST.CDS.3382 or ERR1203939.contigs.RAST.CDS.1628.
- 7,8-Dihydrofolate + H+ + NADPH ⇌ NADP+ + 5,6,7,8-Tetrahydrofolate in the cytoplasm. Dihydrofolate Reductase (EC 1.5.1.3), encoded by ERR1203939.contigs.RAST.CDS.3382 or ERR1203939.contigs.RAST.CDS.1628.
- ATP + L-glutamate + 5,6,7,8-Tetrahydrofolate → ADP + H+ + phosphate + Tetrahydrofolyl-[Glu](2) in the cytoplasm. TetrahydrofolateL-glutamate gamma-ligase (ADP-forming) (EC 6.3.2.17), encoded by (ERR1203939.contigs.RAST.CDS.1162 or ERR1203939.contigs.RAST.CDS.1620) and (ERR1203939.contigs.RAST.CDS.1162 or ERR1203939.contigs.RAST.CDS.1620).
- ATP + Formate + 5,6,7,8-Tetrahydrofolate → 10-Formyltetrahydrofolate + ADP + phosphate in the cytoplasm. Formate-Tetrahydrofolate Ligase (EC 6.3.2.17), encoded by ERR1203939.contigs.RAST.CDS.3766.
- 10-Formyltetrahydrofolate + ATP + 4 L-glutamate → 10-formyltetrahydrofolate-[Glu](5) + ADP + 3 H2O + H+ + phosphate in the cytoplasm. Folylpolyglutamate Synthetase (10Fthf) (EC 6.3.2.17), encoded by (ERR1203939.contigs.RAST.CDS.1162 or ERR1203939.contigs.RAST.CDS.1620) and (ERR1203939.contigs.RAST.CDS.1620 or ERR1203939.contigs.RAST.CDS.1162).
- H2O + 5,10-Methenyltetrahydrofolate ⇌ 10-Formyltetrahydrofolate + H+ in the cytoplasm. Methenyltetrahydrofolate Cyclohydrolase (EC 3.5.4.9), encoded by ERR1203939.contigs.RAST.CDS.3766 or (ERR1203939.contigs.RAST.CDS.700 and ERR1203939.contigs.RAST.CDS.700).
- 5-Formiminotetrahydrofolate + 2 H+ ⇌ 5,10-Methenyltetrahydrofolate + Ammonium in the cytoplasm. Formiminotetrahydrofolate Cyclodeaminase (Ec 4.3.1.4) (EC 3.2.1.18), encoded by ERR1203939.contigs.RAST.CDS.701.
- 5,10-Methylenetetrahydrofolate + NADP+ ⇌ 5,10-Methenyltetrahydrofolate + NADPH in the cytoplasm. Methylenetetrahydrofolate Dehydrogenase (NADP) (EC 1.5.1.5), encoded by ERR1203939.contigs.RAST.CDS.700 and ERR1203939.contigs.RAST.CDS.700.
- 5-formyltetrahydrofolate(2-) + ATP → ADP + 5,10-Methenyltetrahydrofolate + phosphate in the cytoplasm. 5-Formethyltetrahydrofolate Cyclo-Ligase (EC 6.3.3.2), encoded by ERR1203939.contigs.RAST.CDS.3788.
- 2-Amino-4-hydroxy-6-hydroxymethyl-7,8-dihydropteridine + ATP → 2-Amino-4-hydroxy-6-hydroxymethyl-7,8-dihydropteridine diphosphate + AMP + H+ in the cytoplasm. 2-amino-4-hydroxy-6-hydroxymethyldihydropteridine diphosphokinase (EC 2.7.6.3), encoded by ERR1203939.contigs.RAST.CDS.1616.
- 2-Amino-4-hydroxy-6-hydroxymethyl-7,8-dihydropteridine diphosphate + 4-Aminobenzoate → Dihydropteroate + Diphosphate in the cytoplasm. dihydropteroate synthase (EC 2.5.1.15), encoded by ERR1203939.contigs.RAST.CDS.1617.
- 5-Methyltetrahydrofolate + NADP+ ⇌ 2 H+ + 5,10-Methylenetetrahydrofolate + NADPH in the cytoplasm. methylenetetrahydrofolate reductase NADPH2 (EC 1.5.1.20), encoded by ERR1203939.contigs.RAST.CDS.468 or ERR1203939.contigs.RAST.CDS.3882.
- GTP + H2O → Formamidopyrimidine nucleoside triphosphate in the cytoplasm. GTP 7, 8-8, 9-Dihydrolase (EC 3.5.4.16), encoded by ERR1203939.contigs.RAST.CDS.1619.
- Formamidopyrimidine nucleoside triphosphate + H2O → 2,5-Diaminopyrimidine nucleoside triphosphate + Formate + H+ in the cytoplasm. Formamidopyrimidine Nucleoside Triphosphate 7, 8-8, 9-Dihydrolase (EC 3.5.4.16), encoded by ERR1203939.contigs.RAST.CDS.1619.
- 2,5-Diaminopyrimidine nucleoside triphosphate → 2,5-Diamino-6-(5-triphosphoryl-3,4-trihydroxy-2-oxopentyl)- amino-4-oxopyrimidine in the cytoplasm. GTP 7, 8-8, 9-Dihydrolase (EC 3.5.4.16), encoded by ERR1203939.contigs.RAST.CDS.1619.
- 7,8-dihydroneopterin 3-triphosphate(4-) + H2O → 2,5-Diamino-6-(5-triphosphoryl-3,4-trihydroxy-2-oxopentyl)- amino-4-oxopyrimidine in the cytoplasm. 2-Amino-4-Hydroxy-6- (Erythro-1, 2, 3-Trihydroxypropyl) Dihydropteridine Triphosphate 7, 8-8, 9-Dihydrolase (EC 3.5.4.16), encoded by ERR1203939.contigs.RAST.CDS.1619.

Genes: ERR1203939.contigs.RAST.CDS.1618, ERR1203939.contigs.RAST.CDS.325, ERR1203939.contigs.RAST.CDS.3382, ERR1203939.contigs.RAST.CDS.1628, ERR1203939.contigs.RAST.CDS.1162, ERR1203939.contigs.RAST.CDS.1620, ERR1203939.contigs.RAST.CDS.1617, ERR1203939.contigs.RAST.CDS.701, ERR1203939.contigs.RAST.CDS.3788, ERR1203939.contigs.RAST.CDS.3766, ERR1203939.contigs.RAST.CDS.1616, ERR1203939.contigs.RAST.CDS.468, ERR1203939.contigs.RAST.CDS.3882, ERR1203939.contigs.RAST.CDS.700, ERR1203939.contigs.RAST.CDS.1619